Fatty Acid Metabolism in Kosakonia sacchari SP1
Subsystem of EMBL GEMs Kosakonia sacchari SP1, a genome-scale metabolic model of Kosakonia sacchari SP1. It holds 3 reactions and 4 genes.
The model file names no subsystems; reactions are grouped by the subsystem or pathway that their identifiers have in BiGG, VMH, KEGG or MetaCyc, so a group may be only a fragment of its pathway.

- ATP + 7 CoA + 6 FAD + 6 H2O + 6 NAD+ + Tetradecanoate (n-C14:0) -> 7 Acetyl-CoA + AMP + 6 FADH2 + 6 H+ + 6 NADH + Diphosphate in the cytosol. Fatty acid oxidation (tetradecanoate), encoded by WP_017456988.1 and fadE and fadA and fadB.
- ATP + 8 CoA + 7 FAD + 7 H2O + Hexadecanoate (n-C16:0) + 7 NAD+ -> 8 Acetyl-CoA + AMP + 7 FADH2 + 7 H+ + 7 NADH + Diphosphate in the cytosol. Fatty acid oxidation (n-C16:0), encoded by WP_017456988.1 and fadE and fadA and fadB.
- ATP + 9 CoA + 8 FAD + 8 H2O + 8 NAD+ + Octadecanoate (n-C18:0) -> 9 Acetyl-CoA + AMP + 8 FADH2 + 8 H+ + 8 NADH + Diphosphate in the cytosol. Fatty acid oxidation (octadecanoate), encoded by WP_017456988.1 and fadE and fadA and fadB.